One carbon pool by folate - Corynebacterium pseudotuberculosis 258
KEGG pathway coe00670
Organism: Corynebacterium pseudotuberculosis 258 (Prokaryotes > Bacteria > Actinomycetota > Corynebacterium)
Derived from the reference map by orthology, which does not show that the pathway is active here.
Class: Metabolism > Metabolism of cofactors and vitamins

C1-unit interconversion, prokaryotes (module M00140, complete in this genome)
1) Tetrahydrofolate <=> 5,10-Methylenetetrahydrofolate. 5,10-Methylenetetrahydrofolate + Glycine + H2O <=> Tetrahydrofolate + L-Serine (R00945, EC 2.1.2.1). Catalysed by glycine hydroxymethyltransferase: CP258_03810.
2) 5,10-Methylenetetrahydrofolate <=> 5,10-Methenyltetrahydrofolate. 5,10-Methylenetetrahydrofolate + NADP+ <=> 5,10-Methenyltetrahydrofolate + NADPH (R01220, EC 1.5.1.5). Catalysed by methylenetetrahydrofolate dehydrogenase (NADP+) / methenyltetrahydrofolate cyclohydrolase: CP258_02410.
3) 5,10-Methenyltetrahydrofolate <=> 10-Formyltetrahydrofolate. 5,10-Methenyltetrahydrofolate + H2O <=> 10-Formyltetrahydrofolate + H+ (R01655, EC 3.5.4.9). Catalysed by methylenetetrahydrofolate dehydrogenase (NADP+) / methenyltetrahydrofolate cyclohydrolase: CP258_02410.
4) 10-Formyltetrahydrofolate <=> Tetrahydrofolate. Tetrahydrofolate + Formate + ATP <=> ADP + Orthophosphate + 10-Formyltetrahydrofolate (R00943, EC 6.3.4.3). Catalysed by formate--tetrahydrofolate ligase: CP258_05420.

Betaine biosynthesis, choline => betaine (module M00555, complete in this genome)
1) Choline => Betaine aldehyde. Choline + Acceptor <=> Betaine aldehyde + Reduced acceptor (R01025, EC 1.1.99.1). Catalysed by choline dehydrogenase: betA (CP258_09250).
2) Betaine aldehyde => Betaine. Betaine aldehyde + NAD+ + H2O <=> Betaine + NADH + 2 H+ (R02565, EC 1.2.1.8). Catalysed by betaine-aldehyde dehydrogenase: CP258_09240. Alternatively: Betaine aldehyde + NADP+ + H2O <=> Betaine + NADPH + 2 H+ (R02566, EC 1.2.1.8). Catalysed by betaine-aldehyde dehydrogenase: CP258_09240.

Methionine degradation (module M00035, partly present)
1) L-Methionine => S-Adenosyl-L-methionine. Orthophosphate + Diphosphate + S-Adenosyl-L-methionine <=> ATP + L-Methionine + H2O (R00177, EC 2.5.1.6). Catalysed by S-adenosylmethionine synthetase: CP258_05820.
2) S-Adenosyl-L-methionine => S-Adenosyl-L-homocysteine. Reaction R04858. No gene is listed for this step.
3) S-Adenosyl-L-homocysteine => L-Homocysteine. S-Adenosyl-L-homocysteine + H2O <=> Adenosine + L-Homocysteine (R00192, EC 3.13.2.1). Catalysed by adenosylhomocysteinase: CP258_02730.
4) L-Serine + L-Homocysteine => L-Cystathionine. L-Serine + L-Homocysteine <=> L-Cystathionine + H2O (R01290, EC 4.2.1.22). Catalysed by cystathionine beta-synthase: CP258_03255.

Further reactions
5-Methyltetrahydrofolate <=> Tetrahydrofolate. 5-Methyltetrahydrofolate + L-Homocysteine <=> Tetrahydrofolate + L-Methionine (R00946, EC 2.1.1.13). Catalysed by 5-methyltetrahydrofolate--homocysteine methyltransferase: metH (CP258_05450).
Tetrahydrofolate <=> 5,10-Methylenetetrahydrofolate. [Protein]-S8-aminomethyldihydrolipoyllysine + Tetrahydrofolate <=> Dihydrolipoylprotein + 5,10-Methylenetetrahydrofolate + Ammonia (R04125, EC 2.1.2.10). Catalysed by glycine cleavage system T protein (aminomethyltransferase): gcvT (CP258_07425).
5,10-Methylenetetrahydrofolate <=> Dihydrofolate. dUMP + 5,10-Methylenetetrahydrofolate <=> Dihydrofolate + dTMP (R02101, EC 2.1.1.45). Catalysed by thymidylate synthase: CP258_03325.
Dihydrofolate <=> Tetrahydrofolate. Tetrahydrofolate + NAD+ <=> Dihydrofolate + NADH + H+ (R00936, EC 1.5.1.3). Catalysed by dihydrofolate reductase: CP258_03320.
Dihydrofolate <=> Tetrahydrofolate. Tetrahydrofolate + NADP+ <=> Dihydrofolate + NADPH + H+ (R00939, EC 1.5.1.3). Catalysed by dihydrofolate reductase: CP258_03320.
5,10-Methylenetetrahydrofolate <=> Tetrahydrofolate. 5,10-Methylenetetrahydrofolate + dUMP + NADPH + H+ <=> Tetrahydrofolate + dTMP + NADP+ (R06613, EC 2.1.1.148). Catalysed by thymidylate synthase (FAD): CP258_06570.
5,10-Methylenetetrahydrofolate => 5-Methyltetrahydrofolate. 5-Methyltetrahydrofolate + NAD+ <=> 5,10-Methylenetetrahydrofolate + NADH + H+ (R07168, EC 1.5.1.54). Catalysed by methylenetetrahydrofolate reductase (NADH): CP258_07275.
5,10-Methenyltetrahydrofolate => Folinic acid. Folinic acid <=> 5,10-Methenyltetrahydrofolate + H2O (R02300, EC 2.1.2.10). Catalysed by glycine cleavage system T protein (aminomethyltransferase): gcvT.
Folinic acid => 5,10-Methenyltetrahydrofolate. ATP + Folinic acid + H+ <=> ADP + Orthophosphate + 5,10-Methenyltetrahydrofolate (R02301, EC 6.3.3.2). Catalysed by 5-formyltetrahydrofolate cyclo-ligase: CP258_03490.
10-Formyltetrahydrofolate <=> Tetrahydrofolate. 10-Formyltetrahydrofolate + 1-(5'-Phosphoribosyl)-5-amino-4-imidazolecarboxamide <=> Tetrahydrofolate + 1-(5'-Phosphoribosyl)-5-formamido-4-imidazolecarboxamide (R04560, EC 2.1.2.3). Catalysed by phosphoribosylaminoimidazolecarboxamide formyltransferase / IMP cyclohydrolase: purH (CP258_03385).
Folate => Tetrahydrofolate. Tetrahydrofolate + 2 NAD+ <=> Folate + 2 NADH + 2 H+ (R00937, EC 1.5.1.3). Catalysed by dihydrofolate reductase: CP258_03320.
Folate => Tetrahydrofolate. Tetrahydrofolate + 2 NADP+ <=> Folate + 2 NADPH + 2 H+ (R00940, EC 1.5.1.3). Catalysed by dihydrofolate reductase: CP258_03320.
Folate <=> Dihydrofolate. Dihydrofolate + NAD+ <=> Folate + NADH + H+ (R02235, EC 1.5.1.3). Catalysed by dihydrofolate reductase: CP258_03320.
Folate <=> Dihydrofolate. Dihydrofolate + NADP+ <=> Folate + NADPH + H+ (R02236, EC 1.5.1.3). Catalysed by dihydrofolate reductase: CP258_03320.

Other genes on the map
gcvP (CP258_07420): aminomethyl-transferring glycine dehydrogenase [K00281; EC 1.4.4.2]
lpdA (CP258_01295): dihydrolipoyl dehydrogenase [K00382; EC 1.8.1.4]
gcvH (CP258_07430): glycine cleavage system protein GcvH [K02437]

Modules complete in this genome
C1-unit interconversion, prokaryotes (M00140)
Betaine biosynthesis, choline => betaine (M00555)
Glycine cleavage system (M00621)
